Arachidonic acid metabolism in Streptococcus pyogenes serotype M4 (strain MGAS10750)
Subsystem of Path2Models BMID000000140608, a genome-scale metabolic model of Streptococcus pyogenes serotype M4 (strain MGAS10750). It holds 2 reactions and 1 gene.
The model assigns no subsystems; reactions are grouped by the KEGG pathway of their KEGG reaction, so a group may be only a fragment of its pathway. Arrows are two-way because the pipeline did not curate directions.

1. Glutathione: 15-HPETE oxidoreductase, EC 1.11.1.9
   15(S)-HPETE(1-) + 2 glutathione <-> glutathione disulfide(2-) + H2O + 15(S)-HETE(1-)  (intracellular)
   Genes: MGAS10750_Spy0522

2. Glutathione: 5-HPETE oxidoreductase, EC 1.11.1.9
   2 glutathione + 5(S)-HPTE <-> glutathione disulfide(2-) + H2O + 5-hydroxy-6E,8Z,11Z,14Z-icosatetraenoate  (intracellular)
   Genes: MGAS10750_Spy0522